Gut microbiome atlas model msp_1788: Vitamin B6 metabolism
Organism: Lachnoanaerobaculum saburreum 2 (metagenomic species pangenome msp_1788)
5 reactions.
The model file names no subsystems; reactions are grouped by the subsystem or pathway that their identifiers have in BiGG, VMH, KEGG or MetaCyc, so a group may be only a fragment of its pathway.

reaction | equation | compartment | EC | gene rule | PMID
rxn00124: ATP:pyridoxal 5'-phosphotransferase | ATP + Pyridoxal => ADP + Pyridoxal phosphate | cytosol | 2.7.1.35 | - | -
rxn01396: ATP:pyridoxal 5'-phosphotransferase | ATP + Pyridoxol => ADP + Pyridoxine phosphate | cytosol | 2.7.1.35 | - | -
rxn01807: ATP:pyridoxal 5'-phosphotransferase | ATP + PM => ADP + Pyridoxamine phosphate | cytosol | 2.7.1.35 | - | -
rxn03445: O-Phospho-4-hydroxy-L-threonine:2-oxoglutarate aminotransferase | 2-Oxoglutarate + 4-(Phosphonooxy)-threonine <=> L-Glutamate + 2-Oxo-3-hydroxy-4-phosphobutanoate | cytosol | 2.6.1.52 | - | -
rxn03446: O-Phospho-4-hydroxy-L-threonine phospho-lyase (adding water) | H2O + 4-(Phosphonooxy)-threonine => Phosphate + H+ + 4-Hydroxy-L-threonine | cytosol | 4.2.3.1 | - | -